Biosynthesis of nucleotide sugars - Mycolicibacterium anyangense
KEGG pathway many01250
Organism: Mycolicibacterium anyangense (Prokaryotes > Bacteria > Actinomycetota > Mycolicibacterium)
The steps and any description are KEGG's general ones. This genome's genes are matched to them by orthology.
Class: Pathway map

UDP-MurNAc biosynthesis, Fru-6P => UDP-MurNAc (module M00995, complete in this genome):
1) D-Fructose 6-phosphate => D-Glucosamine 6-phosphate. L-Glutamine + D-Fructose 6-phosphate <=> L-Glutamate + D-Glucosamine 6-phosphate (R00768, EC 2.6.1.16). Catalysed by glutamine---fructose-6-phosphate transaminase (isomerizing): glmS (MANY_50730).
2) D-Glucosamine 6-phosphate => alpha-D-Glucosamine 1-phosphate. alpha-D-Glucosamine 1-phosphate <=> D-Glucosamine 6-phosphate (R02060, EC 5.4.2.10). Catalysed by phosphoglucosamine mutase: glmM (MANY_50680).
3) alpha-D-Glucosamine 1-phosphate => N-Acetyl-alpha-D-glucosamine 1-phosphate. Acetyl-CoA + alpha-D-Glucosamine 1-phosphate <=> CoA + N-Acetyl-alpha-D-glucosamine 1-phosphate (R05332, EC 2.3.1.157). Catalysed by bifunctional UDP-N-acetylglucosamine pyrophosphorylase / glucosamine-1-phosphate N-acetyltransferase: glmU (MANY_28350).
4) N-Acetyl-alpha-D-glucosamine 1-phosphate => UDP-N-acetyl-alpha-D-glucosamine. UTP + N-Acetyl-alpha-D-glucosamine 1-phosphate <=> Diphosphate + UDP-N-acetyl-alpha-D-glucosamine (R00416, EC 2.7.7.23). Catalysed by bifunctional UDP-N-acetylglucosamine pyrophosphorylase / glucosamine-1-phosphate N-acetyltransferase: glmU.
5) UDP-N-acetyl-alpha-D-glucosamine => UDP-N-acetyl-3-(1-carboxyvinyl)-D-glucosamine. Phosphoenolpyruvate + UDP-N-acetyl-alpha-D-glucosamine <=> UDP-N-acetyl-3-(1-carboxyvinyl)-D-glucosamine + Orthophosphate (R00660, EC 2.5.1.7). Catalysed by UDP-N-acetylglucosamine 1-carboxyvinyltransferase: murA (MANY_22730).
6) UDP-N-acetyl-3-(1-carboxyvinyl)-D-glucosamine => UDP-N-acetylmuramate. UDP-N-acetylmuramate + NAD+ <=> UDP-N-acetyl-3-(1-carboxyvinyl)-D-glucosamine + NADH + H+ (R03191, EC 1.3.1.98). Catalysed by UDP-N-acetylmuramate dehydrogenase: murB (MANY_47070). Alternatively: UDP-N-acetylmuramate + NADP+ <=> UDP-N-acetyl-3-(1-carboxyvinyl)-D-glucosamine + NADPH + H+ (R03192, EC 1.3.1.98). Catalysed by UDP-N-acetylmuramate dehydrogenase: murB.

UDP-Glc biosynthesis, Glc => UDP-Glc (module M00549, complete in this genome):
1) alpha-D-Glucose => alpha-D-Glucose 6-phosphate. ATP + alpha-D-Glucose <=> ADP + alpha-D-Glucose 6-phosphate (R01786, EC 2.7.1.2). Catalysed by glucokinase: MANY_49250. Alternatively: Polyphosphate + alpha-D-Glucose <=> Polyphosphate + alpha-D-Glucose 6-phosphate (R02189, EC 2.7.1.63). Catalysed by polyphosphate glucokinase: MANY_07240.
2) alpha-D-Glucose 6-phosphate => D-Glucose 1-phosphate. D-Glucose 1-phosphate <=> alpha-D-Glucose 6-phosphate (R00959, EC 5.4.2.2). Catalysed by phosphoglucomutase: pgm (MANY_01210).
3) D-Glucose 1-phosphate => UDP-glucose. UTP + D-Glucose 1-phosphate <=> Diphosphate + UDP-glucose (R00289, EC 2.7.7.9). Catalysed by UTP--glucose-1-phosphate uridylyltransferase: galU (MANY_28970).

dTDP-L-Rha biosynthesis, Glc-1P => dTDP-L-Rha (module M00793, complete in this genome):
1) D-Glucose 1-phosphate => dTDP-glucose. dTTP + D-Glucose 1-phosphate <=> Diphosphate + dTDP-glucose (R02328, EC 2.7.7.24). Catalysed by glucose-1-phosphate thymidylyltransferase: MANY_23450.
2) dTDP-glucose => dTDP-4-oxo-6-deoxy-D-glucose. dTDP-glucose <=> dTDP-4-oxo-6-deoxy-D-glucose + H2O (R06513, EC 4.2.1.46). Catalysed by dTDP-glucose 4,6-dehydratase: MANY_23440, rmlB1 (MANY_50270).
3) dTDP-4-oxo-6-deoxy-D-glucose <=> dTDP-4-dehydro-beta-L-rhamnose (R06514, EC 5.1.3.13). Catalysed by dTDP-4-dehydrorhamnose 3,5-epimerase/reductase: MANY_23430.
4) dTDP-4-dehydro-beta-L-rhamnose => dTDP-L-rhamnose. dTDP-L-rhamnose + NADP+ <=> dTDP-4-dehydro-beta-L-rhamnose + NADPH + H+ (R02777, EC 1.1.1.133). Catalysed by dTDP-4-dehydrorhamnose reductase: rmlD (MANY_52630); dTDP-4-dehydrorhamnose 3,5-epimerase/reductase: MANY_23430.

GDP-Man biosynthesis, Fru-6P => GDP-Man (module M01000, complete in this genome):
1) D-Fructose 6-phosphate <=> D-Mannose 6-phosphate. D-Mannose 6-phosphate <=> D-Fructose 6-phosphate (R00772, EC 5.3.1.8). Catalysed by mannose-6-phosphate isomerase: manA (MANY_52750).
2) D-Mannose 6-phosphate <=> D-Mannose 1-phosphate (R01818, EC 5.4.2.8). Catalysed by phosphomannomutase: pmmB (MANY_51960), manB_2 (MANY_52730).
3) D-Mannose 1-phosphate => GDP-mannose. GTP + D-Mannose 1-phosphate <=> Diphosphate + GDP-mannose (R00885, EC 2.7.7.13). Catalysed by mannose-1-phosphate guanylyltransferase: manB_1 (MANY_52650).

GDP-L-Fuc biosynthesis, GDP-Man => GDP-L-Fuc (module M01016, complete in this genome):
1) GDP-mannose => GDP-4-dehydro-6-deoxy-D-mannose. GDP-mannose <=> GDP-4-dehydro-6-deoxy-D-mannose + H2O (R00888, EC 4.2.1.47). Catalysed by GDPmannose 4,6-dehydratase: gmd_1 (MANY_05240), gmd_2 (MANY_05250), gmdA (MANY_49070).
2) GDP-4-dehydro-6-deoxy-D-mannose => GDP-L-fucose. GDP-L-fucose + NADP+ <=> GDP-4-dehydro-6-deoxy-D-mannose + NADPH + H+ (R05692, EC 1.1.1.271). Catalysed by GDP-L-fucose synthase: epiA (MANY_49060).

UDP-Galf biosynthesis, UDP-Glc => UDP-Galf (module M01004, complete in this genome):
1) UDP-glucose <=> UDP-alpha-D-galactose (R00291, EC 5.1.3.2). Catalysed by UDP-glucose 4-epimerase: galE1 (MANY_34110), MANY_47250, galE_2 (MANY_52020).
2) UDP-alpha-D-galactose <=> UDP-alpha-D-galactofuranose (R00505, EC 5.4.99.9). Catalysed by UDP-galactopyranose mutase: glf (MANY_36420).

Further reactions:
  UDP-glucose => UDP-glucuronate. UDP-glucose + H2O + 2 NAD+ <=> UDP-glucuronate + 2 NADH + 2 H+ (R00286, EC 1.1.1.22). Catalysed by UDPglucose 6-dehydrogenase: MANY_44940.
  D-Glucose 1-phosphate => ADP-glucose. ATP + D-Glucose 1-phosphate <=> Diphosphate + ADP-glucose (R00948, EC 2.7.7.27). Catalysed by glucose-1-phosphate adenylyltransferase: glgC (MANY_25300).
  GDP-mannose => GDP-D-mannuronate. GDP-mannose + H2O + 2 NAD+ <=> GDP-D-mannuronate + 2 NADH + 2 H+ (R00880, EC 1.1.1.132). Catalysed by GDP-mannose 6-dehydrogenase: algD (MANY_49000).
  dTDP-6-deoxy-beta-L-talose <=> dTDP-L-rhamnose (R10279, EC 5.1.3.25). Catalysed by dTDP-L-rhamnose 4-epimerase: MANY_23170, galE3 (MANY_47710).
  alpha-D-Glucose 6-phosphate <=> D-Fructose 6-phosphate (R13199, EC 5.3.1.9). Catalysed by glucose-6-phosphate isomerase: pgi (MANY_29370).
  UDP-L-arabinose <=> UDP-L-arabinofuranose (R09009, EC 5.4.99.9). Catalysed by UDP-galactopyranose mutase: glf.

Modules complete in this genome:
  UDP-Glc biosynthesis, Glc => UDP-Glc (M00549)
  dTDP-L-Rha biosynthesis, Glc-1P => dTDP-L-Rha (M00793)
  UDP-GlcNAc biosynthesis, prokaryotes, Fru-6P => UDP-GlcNAc (M00909)
  UDP-MurNAc biosynthesis, Fru-6P => UDP-MurNAc (M00995)
  GDP-L-Fuc biosynthesis, GDP-Man => GDP-L-Fuc (M01016)
  UDP-Galf biosynthesis, UDP-Glc => UDP-Galf (M01004)
  GDP-Man biosynthesis, Fru-6P => GDP-Man (M01000)
